bin8.mdl (vicru93/Community-scale-metabolic-modelling-in-AD): genome-scale metabolic model of an organism or community that the file does not name
File bin8.mdl.xml in the GitHub repository vicru93/Community-scale-metabolic-modelling-in-AD.

The model has 884 reactions, 857 metabolites and 896 genes. Metabolites by compartment: cytosol 751, extracellular space 106.
The model file names no subsystems; reactions are grouped by the subsystem or pathway that their identifiers have in BiGG, VMH, KEGG or MetaCyc, so a group may be only a fragment of its pathway.

Subsystems (reactions, genes):
- Exchange and demand reactions: 108, 0
- Glycerophospholipid metabolism: 71, 15
- Transport: 60, 128
- Reactions with no subsystem: 60, 204
- Pyrimidine metabolism: 47, 58
- Purine metabolism: 46, 42
- Fatty acid biosynthesis: 33, 19
- Galactose metabolism: 17, 28
- Glycine, serine and threonine metabolism: 17, 35
- Transport, Inner Membrane: 16, 36
- Pentose phosphate pathway: 16, 28
- Pentose and glucuronate interconversions: 15, 24
- Nicotinate and nicotinamide metabolism: 15, 20
- Glycolysis / Gluconeogenesis: 15, 33
- Porphyrin and chlorophyll metabolism: 15, 0
- Histidine metabolism: 14, 13
- Lysine biosynthesis: 14, 20
- Arginine and proline metabolism: 13, 15
- Pantothenate and CoA biosynthesis: 12, 9
- Lipopolysaccharide biosynthesis: 12, 2
- Cysteine and methionine metabolism: 11, 13
- Inorganic Ion Transport and Metabolism: 11, 24
- Amino sugar and nucleotide sugar metabolism: 10, 18
- Terpenoid backbone biosynthesis: 10, 6
- Alanine, aspartate and glutamate metabolism: 10, 13
- Ubiquinone and other terpenoid-quinone biosynthesis: 10, 2
- Peptidoglycan biosynthesis: 7, 8
- Transport, extracellular: 7, 6
- Alternate Carbon Metabolism: 7, 22
- Starch and sucrose metabolism: 7, 15
- Cell Envelope Biosynthesis: 7, 7
- Cofactor and Prosthetic Group Biosynthesis: 7, 2
- Pyruvate metabolism: 7, 14
- Nitrogen metabolism: 6, 4
- Fructose and mannose metabolism: 6, 6
- One carbon pool by folate: 6, 10
- Valine, leucine and isoleucine biosynthesis: 6, 2
- Vitamin B6 metabolism: 6, 6
- biotin biosynthesis I: 6, 9
- Glyoxylate and dicarboxylate metabolism: 5, 7
- Transport, Outer Membrane Porin: 5, 6
- Methane metabolism: 4, 8
- Lysine degradation: 4, 9
- Murein Recycling: 3, 14
- Phenylalanine, tyrosine and tryptophan biosynthesis: 3, 2
- Streptomycin biosynthesis: 3, 14
- Butanoate metabolism: 3, 8
- D-Glutamine and D-glutamate metabolism: 3, 4
- Glutathione metabolism: 3, 6
- Propanoate metabolism: 3, 8
- superpathway of chorismate metabolism: 3, 0
- Amino Acid Metabolism: 2, 4
- Cysteine Metabolism: 2, 4
- Taurine and hypotaurine metabolism: 2, 2
- Transport, Mitochondrial: 2, 2
- Inositol phosphate metabolism: 2, 2
- Carbon fixation in photosynthetic organisms: 2, 4
- Lipoic acid metabolism: 2, 2
- Valine, leucine and isoleucine degradation: 2, 2
- Murein Biosynthesis: 2, 12
- C5-Branched dibasic acid metabolism: 2, 6
- Respiration: 2, 2
- Tryptophan metabolism: 2, 6
- D-Alanine metabolism: 2, 4
- Thiamine metabolism: 2, 4
- Citrate cycle (TCA cycle): 2, 8
- Sulfur metabolism: 2, 1
- Biotin metabolism: 2, 2
- Nucleotide Salvage Pathway: 2, 2
- superpathway of fucose and rhamnose degradation: 2, 6
- Riboflavin metabolism: 2, 0
- Fatty Acid Metabolism: 2, 0
- D-arabinose degradation II: 1, 1
- 2-deoxy-D-glucose 6-phosphate degradation: 1, 1
- Selenoamino acid metabolism: 1, 2
- Cyanoamino acid metabolism: 1, 1
- Steroid hormone biosynthesis: 1, 2
- L-lysine biosynthesis I: 1, 2
- Peptidoglycan Metabolism: 1, 2
- Purine and Pyrimidine Biosynthesis: 1, 2
- superoxide radicals degradation: 1, 2
- Oxidoreduction of electron transfer metabolites: 1, 2
- heterolactic fermentation: 1, 2
- vancomycin resistance I: 1, 2
- acetoin degradation: 1, 1
- Selenocompound metabolism: 1, 1
- Glycerolipid metabolism: 1, 2
- Caprolactam degradation: 1, 2
- Nucleotide Metabolism: 1, 2
- Transport, periplasmatic: 1, 4
- 9-decynoate biosynthesis: 1, 2
- sedoheptulose bisphosphate bypass: 1, 4
- pentose phosphate pathway (oxidative branch) I: 1, 2
- Phenylalanine metabolism: 1, 2
- Oxidative Phosphorylation: 1, 6
- methylerythritol phosphate pathway I: 1, 2
- thioredoxin pathway: 1, 4
- thiazole biosynthesis I (facultative anaerobic bacteria): 1, 2
- glycogen degradation I: 1, 2
- thiazole component of thiamine diphosphate biosynthesis I: 1, 6
- Transport, Endoplasmic Reticular: 1, 0
- aminopropanol phosphate biosynthesis II: 1, 0
- Transport, Peroxisomal: 1, 0
- L-lysine degradation VII: 1, 0
- superpathway of (Kdo)2-lipid A biosynthesis: 1, 0
- Valine, leucine, and isoleucine metabolism: 1, 0
- Teichoic acid biosynthesis: 1, 0
- Citric Acid Cycle: 1, 0
- rubber biosynthesis: 1, 0

Biomass reaction GramNegativeBiomass: 0.0121667 DNA + 0.544167 Protein + 0.191167 mRNA + 0.00160004 CoA + 0.00160004 ACP + 0.00160004 NAD + 0.00160004 NADP + 0.00160004 K+ + 0.00160004 Mg + 0.00160004 fe3 + 0.00160004 Ca2+ + 0.00160004 Cl- + 0.00160004 Co2+ + 0.00160004 Cu2+ + 0.00160004 FAD + 0.00160004 Fe2+ + 0.00160004 Mn2+ + 0.00160004 Sulfate + 0.00160004 Zn2+ + 0.00160004 Pyridoxal phosphate + 0.00160004 Riboflavin + 0.00160004 S-Adenosyl-L-methionine + 0.00160004 10-Formyltetrahydrofolate + 0.00160004 Tetrahydrofolate + 0.00160004 5-Methyltetrahydrofolate + 0.00160004 GSH + 0.00160004 Heme + 0.00160004 Siroheme + 0.00160004 Spermidine + 0.00160004 Putrescine + 0.00160004 TPP + 0.00160004 Ubiquinone-8 + 0.00160004 2-Demethylmenaquinone 8 + 0.00160004 Menaquinone 8 + 0.00160004 Calomide + 0.0248035 Stearoylcardiolipin (B. subtilis) + 0.0248035 Phosphatidylglycerol dioctadecanoyl + 0.0248035 phosphatidylethanolamine dioctadecanoyl + 0.0320793 Lauroyl-KDO2-lipid IV(A) + 0.0320793 Bactoprenyl diphosphate + 0.0320793 Peptidoglycan polymer (n subunits) + 40 ATP + 40 H2O => 0.00160004 apo-ACP + 39.9984 Phosphate + 0.00160004 Dimethylbenzimidazole + 0.00160004 Cobinamide + 0.0320793 Peptidoglycan polymer (n-1 subunits) + 40 ADP + 40 H+ + Biomass